Pyruvate metabolism in Escherichia coli Jurua 20 10
Subsystem of AGORA2 Escherichia coli Jurua 20 10, a genome-scale metabolic model of Escherichia coli Jurua 20 10, version 2.01. It holds 34 reactions and 67 genes.

1. L-Citramalyl-CoA hydro-lyase
   (3S)-citramalyl-CoA(5-) <=> Water + itaconyl-CoA(5-)  (cytosol)
   Genes: ECJURUA2010_RS21065

2. aldehyde dehydrogenase (aminoacetaldehyde, nad[c]), EC 1.2.1.3
   Aminoacetaldehyde + Water + Nicotinamide adenine dinucleotide <=> Glycine + 2 proton + Nicotinamide adenine dinucleotide - reduced  (cytosol)
   Genes: WP_004032151.1 or WP_000153502.1 or WP_001075711.1 or WP_000115948.1
   MetaNetX MNXR27865

3. (R)-Acetoin racemase
   (R)-Acetoin <=> (S)-Acetoin  (cytosol)
   Genes: WP_000816280.1 or ECJURUA2010_RS19340

4. 2-Oxogluterate synthase, EC 1.2.4.2, 1.8.1.4, 2.3.1.61
   Carbon dioxide + Nicotinamide adenine dinucleotide - reduced + Succinyl-CoA => 2-Oxoglutarate + Coenzyme A + Nicotinamide adenine dinucleotide  (cytosol)
   Genes: ECJURUA2010_RS03860 or ECJURUA2010_RS03865
   MetaNetX MNXR595

5. alcohol dehydrogenase (glycerol), EC 1.1.1.1
   D-Glyceraldehyde + proton + Nicotinamide adenine dinucleotide - reduced <=> Glycerol + Nicotinamide adenine dinucleotide  (cytosol)
   Genes: ECJURUA2010_RS02410 or ECJURUA2010_RS24235 or WP_001443420.1 or ECJURUA2010_RS06885 or ECJURUA2010_RS01445 or ECJURUA2010_RS20500 or WP_001349988.1
   MetaNetX MNXR68334

6. Lactaldehyde Dehydrogenase, EC 1.2.1.22
   Water + (S)-lactaldehyde + Nicotinamide adenine dinucleotide => 2 proton + L-lactate + Nicotinamide adenine dinucleotide - reduced  (cytosol)
   Genes: ECJURUA2010_RS20495 or ECJURUA2010_RS07730
   Rhea 14280; KEGG R01446; MetaNetX MNXR101018

7. S lactate acetaldehyde lyase formate forming
   L-lactate => Acetaldehyde + Formate  (cytosol)
   Genes: ECJURUA2010_RS24755

8. acetaldehyde dehydrogenase (acetylating), EC 1.2.1.10
   Acetaldehyde + Coenzyme A + Nicotinamide adenine dinucleotide <=> Acetyl-CoA + proton + Nicotinamide adenine dinucleotide - reduced  (cytosol)
   Genes: WP_000044314.1 or ECJURUA2010_RS06885 or ECJURUA2010_RS13530
   MetaNetX MNXR353

9. Acetyl-CoA:carbon-dioxide ligase (ADP-forming), EC 6.4.1.2
   Acetyl-CoA + Carboxybiotin-carboxyl-carrier protein => Holocarboxylase (biotin covalent bound to Lys residue of apoC) + Malonyl-CoA  (cytosol)
   Genes: ECJURUA2010_RS25825 and ECJURUA2010_RS12665
   MetaNetX MNXR48676

10. Pyruvate-flavodoxin oxidoreductase (EC 1.2.7.-), EC 1.2.7.1
   Acetyl-CoA + Carbon dioxide + Reduced ferredoxin <=> Coenzyme A + Oxidized ferredoxin + proton + Pyruvate  (cytosol)
   Genes: ECJURUA2010_RS07565
   MetaNetX MNXR84837

11. 2-aceto-2-hydroxybutanoate synthase, EC 2.2.1.6
   2-Oxobutanoate + proton + Pyruvate => (S)-2-Aceto-2-hydroxybutanoate + Carbon dioxide  (cytosol)
   Genes: WP_000168480.1
   MetaNetX MNXR76182

12. 4-hydroxy-2-oxohexanoate pyruvate-lyase (propanal-forming)
   Propanal + Pyruvate <=> 4-Hydroxy-2-oxohexanoate  (cytosol)
   Genes: WP_001013499.1 or ECJURUA2010_RS01580

13. D-Lactate Dehydrogenase, EC 1.1.1.28
   D-lactate + Nicotinamide adenine dinucleotide <=> proton + Nicotinamide adenine dinucleotide - reduced + Pyruvate  (cytosol)
   Genes: (WP_000097369.1 or ECJURUA2010_RS11770 or ECJURUA2010_RS07580) or (ECJURUA2010_RS07580 or ECJURUA2010_RS11770 or WP_000097369.1)
   Rhea 16372; KEGG R00704; MetaNetX MNXR101037

14. pyruvate formate lyase, EC 2.3.1.54
   Coenzyme A + Pyruvate => Acetyl-CoA + Formate  (cytosol)
   Genes: (ECJURUA2010_RS18035 or ECJURUA2010_RS04390 or ECJURUA2010_RS22465) or (ECJURUA2010_RS04825 or ECJURUA2010_RS04395 or ECJURUA2010_RS22470)
   MetaNetX MNXR4175

15. phosphotransacetylase, EC 2.3.1.8
   Acetyl-CoA + hydrogenphosphate <=> Acetyl phosphate + Coenzyme A  (cytosol)
   Genes: WP_000086722.1 or ECJURUA2010_RS12570
   MetaNetX MNXR4502

16. acetate kinase, EC 2.7.2.1
   Acetate + ATP <=> Acetyl phosphate + ADP  (cytosol)
   Genes: (ECJURUA2010_RS12565 or WP_000095707.1 or ECJURUA2010_RS18040) or (ECJURUA2010_RS18040 or WP_001356028.1)
   MetaNetX MNXR390

17. acylphosphatase (2), EC 3.6.1.7
   Acetyl phosphate + Water => Acetate + proton + hydrogenphosphate  (cytosol)
   Genes: ECJURUA2010_RS05330
   MetaNetX MNXR461

18. Pyrophosphate:acetate phosphotransferase
   Acetate + Diphosphate => Acetyl phosphate + hydrogenphosphate  (cytosol)
   Genes: ECJURUA2010_RS01410 or WP_000661649.1 or ECJURUA2010_RS02700 or WP_000855388.1
   MetaNetX MNXR8294

19. Formate-hydrogen lyase, EC 1.2.1.2, 1.12.1.2
   Formate + proton => Carbon dioxide + Hydrogen  (cytosol)
   MetaNetX MNXR68996

20. pyruvate oxidase, EC 1.2.2.2
   Water + Pyruvate + Ubiquinone-8 => Acetate + Carbon dioxide + Ubiquinol-8  (cytosol)
   Genes: ECJURUA2010_RS04635
   MetaNetX MNXR55841

21. pyruvate oxidase, EC 1.2.3.3
   proton + O2 + hydrogenphosphate + Pyruvate => Acetyl phosphate + Carbon dioxide + Hydrogen peroxide  (cytosol)
   Genes: WP_000815350.1
   MetaNetX MNXR4372

22. L-Lactate dehydrogenase, irreversible
   2 Ferricytochrome c + L-lactate => 2 Ferrocytochrome C + 2 proton + Pyruvate  (cytosol)
   Genes: ECJURUA2010_RS20610

23. L-Lactate dehydrogenase (ubiquinone), EC 1.1.2.3
   L-lactate + Ubiquinone-8 => Pyruvate + Ubiquinol-8  (cytosol)
   Genes: ECJURUA2010_RS20610
   MetaNetX MNXR55668

24. L-Lactate dehydrogenase (menaquinone), EC 1.1.2.3
   L-lactate + Menaquinone 8 => Menaquinol 8 + Pyruvate  (cytosol)
   Genes: ECJURUA2010_RS20610
   MetaNetX MNXR69304

25. Lactaldehyde reductase (glycolaldehyde)
   glycolaldehyde + proton + Nicotinamide adenine dinucleotide - reduced <=> 1,2-Ethanediol + Nicotinamide adenine dinucleotide  (cytosol)
   Genes: WP_000013588.1 or ECJURUA2010_RS15190
   MetaNetX MNXR14888

26. Malic Enzyme (NADP), EC 1.1.1.40
   L-malate + Nicotinamide adenine dinucleotide phosphate => Carbon dioxide + Nicotinamide adenine dinucleotide phosphate - reduced + Pyruvate  (cytosol)
   Genes: WP_004031488.1 or ECJURUA2010_RS13570
   Rhea 18256; KEGG R00216; MetaNetX MNXR101443

27. Dihydroxyacetone phosphotransferase, EC 2.7.1.121
   glycerone + Phosphoenolpyruvate => Dihydroxyacetone phosphate + Pyruvate  (cytosol)
   Genes: ECJURUA2010_RS06655 or ECJURUA2010_RS06655 or ECJURUA2010_RS06655 or ECJURUA2010_RS06660 or ECJURUA2010_RS06655 or ECJURUA2010_RS06665
   MetaNetX MNXR1539

28. Methylglyoxal Synthase, EC 4.2.3.3
   Dihydroxyacetone phosphate => methylglyoxal + hydrogenphosphate  (cytosol)
   Genes: WP_000424181.1 or ECJURUA2010_RS05300
   Rhea 17940; KEGG R01016; MetaNetX MNXR101551

29. Lactoylglutathione Lyase, EC 4.4.1.5
   Reduced glutathione + methylglyoxal => (R)-S-lactoylglutathionate(1-)  (cytosol)
   Genes: ECJURUA2010_RS09085 or WP_001237796.1
   Rhea 19072; KEGG R02530; MetaNetX MNXR100355

30. Hydroxyacylglutathione Hydrolase, EC 3.1.2.6
   Water + (R)-S-lactoylglutathionate(1-) => Reduced glutathione + proton + D-lactate  (cytosol)
   Genes: ECJURUA2010_RS00605 or WP_001052720.1
   Rhea 25248; KEGG R01736; MetaNetX MNXR100353

31. D-Lactate dehydrogenase irreversible, EC 1.1.2.4, 1.1.2.5
   2 Ferricytochrome c + D-lactate => 2 Ferrocytochrome C + 2 proton + Pyruvate  (cytosol)
   Genes: WP_000097369.1 or ECJURUA2010_RS07580 or ECJURUA2010_RS11770
   MetaNetX MNXR68632

32. D-lactate dehydrogenase, EC 1.1.2.4
   D-lactate + Ubiquinone-8 => Pyruvate + Ubiquinol-8  (cytosol)
   Genes: ECJURUA2010_RS07580 or ECJURUA2010_RS11770 or WP_000097369.1
   MetaNetX MNXR69308

33. phosphoenolpyruvate carboxylase, EC 4.1.1.31
   Carbon dioxide + Water + Phosphoenolpyruvate => proton + Oxaloacetate + hydrogenphosphate  (cytosol)
   Genes: ECJURUA2010_RS22490 or WP_001005579.1

34. Pyrophosphate:oxaloacetate carboxy-lyase (transphosphorylating)
   Oxaloacetate + Diphosphate => Carbon dioxide + Phosphoenolpyruvate + hydrogenphosphate  (cytosol)
   Genes: ECJURUA2010_RS15945 or WP_000122063.1
   MetaNetX MNXR6073

Genes: ECJURUA2010_RS21065, WP_004032151.1, WP_000153502.1, WP_001075711.1, WP_000115948.1, WP_000044314.1, ECJURUA2010_RS06885, ECJURUA2010_RS13530, ECJURUA2010_RS25825, ECJURUA2010_RS12665, WP_000168480.1, ECJURUA2010_RS12565, WP_000095707.1, ECJURUA2010_RS18040, WP_001356028.1, WP_000816280.1, ECJURUA2010_RS19340, ECJURUA2010_RS05330, ECJURUA2010_RS03860, ECJURUA2010_RS03865, ECJURUA2010_RS02410, ECJURUA2010_RS24235, WP_001443420.1, ECJURUA2010_RS01445, ECJURUA2010_RS20500, WP_001349988.1, ECJURUA2010_RS06655, ECJURUA2010_RS06660, ECJURUA2010_RS06665, WP_000097369.1, ECJURUA2010_RS07580, ECJURUA2010_RS11770, ECJURUA2010_RS00605, WP_001052720.1, WP_001013499.1, ECJURUA2010_RS01580, ECJURUA2010_RS24755, ECJURUA2010_RS20495, ECJURUA2010_RS07730, WP_000013588.1, ECJURUA2010_RS15190, ECJURUA2010_RS09085, WP_001237796.1, ECJURUA2010_RS20610, WP_004031488.1, ECJURUA2010_RS13570, WP_000424181.1, ECJURUA2010_RS05300, ECJURUA2010_RS18035, ECJURUA2010_RS04390, ECJURUA2010_RS22465, ECJURUA2010_RS04825, ECJURUA2010_RS04395, ECJURUA2010_RS22470, ECJURUA2010_RS07565, ECJURUA2010_RS04635, ECJURUA2010_RS22490, WP_001005579.1, ECJURUA2010_RS01410, WP_000661649.1, ECJURUA2010_RS02700, WP_000855388.1, ECJURUA2010_RS15945, WP_000122063.1, WP_000086722.1, ECJURUA2010_RS12570, WP_000815350.1